AGORA2 Actinobacillus pleuropneumoniae serovar 4 str M62: Nucleotide salvage pathway
Organism: Actinobacillus pleuropneumoniae serovar 4 str M62
4 reactions and 7 genes.

1. Adenine Phosphoribosyltransferase (ADPT), EC 2.4.2.7, 2.4.2.8
   Adenine + 5-Phospho-alpha-D-ribose 1-diphosphate → AMP + Diphosphate  (cytosol)
   Genes: apt [WP_005596155.1] or APPSER4_RS01410
   Rhea 16612; KEGG R00190; MetaNetX MNXR95482

2. Guanine Phosphoribosyltransferase (GUAPRT), EC 2.4.2.22, 2.4.2.7, 2.4.2.8
   Guanine + 5-Phospho-alpha-D-ribose 1-diphosphate → GMP + Diphosphate  (cytosol)
   Genes: APPSER4_RS03320 or APPSER4_RS01350
   Rhea 25427; KEGG R01229; MetaNetX MNXR100409

3. Hypoxanthine Phosphoribosyltransferase (Hypoxanthine) (HXPRT), EC 2.4.2.8
   Hypoxanthine + 5-Phospho-alpha-D-ribose 1-diphosphate → IMP + Diphosphate  (cytosol)
   Genes: APPSER4_RS03320
   Rhea 17976; KEGG R01132; MetaNetX MNXR100752

4. uracil phosphoribosyltransferase (UPPRT), EC 2.4.2.9
   5-Phospho-alpha-D-ribose 1-diphosphate + uracil → Diphosphate + UMP  (cytosol)
   Genes: APPSER4_RS02100 and (upp [WP_005596420.1] or APPSER4_RS02100 or APPSER4_RS02085)
   KEGG R00966; MetaNetX MNXR105142